Bacteroides_ovatus (ChildrenGutMicrobialGEMs): Galactose metabolism
Organism: Bacteroides ovatus
10 reactions.

1. ATP:D-tagatose-6-phosphate 1-phosphotransferase (rxn02314), EC 2.7.1.11
   ATP + D-Tagatose 6-phosphate ⇌ ADP + D-Tagatose 1,6-biphosphate  (cyrosol)

2. UDPglucose 4-epimerase (rxn00214), EC 5.1.3.2
   UDP-glucose ⇌ UDP-galactose  (cyrosol)

3. rxn03838, EC 3.2.1.22
   H2O + Manninotriose → Melibiose + Galactose  (cyrosol)

4. ATP:D-galactose 1-phosphotransferase (rxn00808), EC 2.7.1.6
   ATP + Galactose ⇌ ADP + D-Galactose 1-phosphate  (cyrosol)

5. UTP:alpha-D-hexose-1-phosphate uridylyltransferase (rxn00355), EC 2.7.7.10
   UTP + D-Galactose 1-phosphate → PPi + UDP-galactose  (cyrosol)
   Genes: unknown gene

6. UDPglucose:alpha-D-galactose-1-phosphate uridylyltransferase (rxn00701), EC 2.7.7.12
   UDP-glucose + D-Galactose 1-phosphate → Glucose-1-phosphate + UDP-galactose  (cyrosol)
   Genes: unknown gene

7. alpha-D-Glucoside glucohydrolase (rxn00817), EC 3.2.1.20
   H2O + Melibiose ⇌ D-Glucose + Galactose  (cyrosol)

8. a-galactosidase (stachyose) (rxn02596), EC 3.2.1.22
   H2O + Stachyose → Melitose + Galactose  (cyrosol)

9. Raffinose fructohydrolase (rxn01737), EC 3.2.1.26
   H2O + Melitose → Melibiose + D-Fructose  (cyrosol)

10. Raffinose galactohydrolase (rxn00818), EC 3.2.1.22
   H2O + Melitose → Galactose + Sucrose  (cyrosol)